A KEGG organism pathway
Organism: Desulfovibrio ferrophilus (Prokaryotes > Bacteria > Thermodesulfobacteriota > Desulfovibrio) (part 2 of 2)
Genes are placed on KEGG's reference pathway by orthology. The organism may not use every step.

Further reactions:
Acyl-carrier protein + Malonyl-CoA <=> Malonyl-[acyl-carrier protein]. Malonyl-CoA + Acyl-carrier protein <=> CoA + Malonyl-[acyl-carrier protein] (R01626, EC 2.3.1.39). Catalysed by [acyl-carrier-protein] S-malonyltransferase: fabD (DFE_0574).
Acetyl-CoA <=> Malonyl-CoA. ATP + Acetyl-CoA + HCO3- <=> ADP + Orthophosphate + Malonyl-CoA (R00742, EC 6.4.1.2). Catalysed by acetyl-CoA carboxylase carboxyl transferase subunit alpha: accD (DFE_1374).
Acetate <=> Acetyl-CoA. ATP + Acetate + CoA <=> AMP + Diphosphate + Acetyl-CoA (R00235, EC 6.2.1.1). Catalysed by acetyl-CoA synthetase: DFE_2279, DFE_2628.
Malonyl-CoA <=> Dodecanoyl-[acyl-carrier protein]. Malonyl-CoA + Acetyl-CoA <=> Dodecanoyl-[acyl-carrier protein] (R11671). Catalysed by 3-oxoacyl-[acyl-carrier protein] reductase: DFE_2188, DFE_2218; [acyl-carrier-protein] S-malonyltransferase: fabD.
L-Aspartate <=> Oxaloacetate. L-Aspartate + 2-Oxoglutarate <=> Oxaloacetate + L-Glutamate (R00355, EC 2.6.1.1). Catalysed by aspartate aminotransferase: DFE_2728; aspartate aminotransferase: DFE_2067.
Pyruvate <=> Phosphoenolpyruvate. ATP + Pyruvate + H2O <=> AMP + Phosphoenolpyruvate + Orthophosphate (R00199, EC 2.7.9.2). Catalysed by pyruvate, water dikinase: DFE_1094, DFE_1430, DFE_2349, DFE_3103.
Pyruvate <=> Phosphoenolpyruvate. ATP + Pyruvate <=> ADP + Phosphoenolpyruvate (R00200, EC 2.7.1.40). Catalysed by pyruvate kinase: DFE_3329.
Pyruvate <=> Acetyl-CoA. Pyruvate + CoA + NAD+ <=> Acetyl-CoA + CO2 + NADH + H+ (R00209, EC 1.2.1.104). Catalysed by dihydrolipoyl dehydrogenase: DFE_1602.
Pyruvate <=> Acetyl-CoA. 2 Reduced ferredoxin + Acetyl-CoA + CO2 + 2 H+ <=> 2 Oxidized ferredoxin + Pyruvate + CoA (R01196, EC 1.2.7.1, 1.2.7.11). Catalysed by 2-oxoglutarate/2-oxoacid ferredoxin oxidoreductase subunit alpha: DFE_0177, DFE_1153, DFE_1783, DFE_2666; 2-oxoglutarate/2-oxoacid ferredoxin oxidoreductase subunit beta: DFE_0176, DFE_1152, DFE_1782, DFE_2667; pyruvate-ferredoxin/flavodoxin oxidoreductase: DFE_3289.
4-Coumarate <=> 4-Hydroxystyrene. 4-Coumarate <=> 4-Hydroxystyrene + CO2 (R02952, EC 4.1.1.102). Catalysed by flavin prenyltransferase: DFE_1512.
(S)-4-Hydroxymandelate <=> 4-Hydroxyphenylglyoxylate. (S)-4-Hydroxymandelate + Oxygen <=> 4-Hydroxyphenylglyoxylate + Hydrogen peroxide (R06633, EC 1.1.3.46). Catalysed by 4-hydroxymandelate oxidase: DFE_2112.
L-Tyrosine <=> 3-(4-Hydroxyphenyl)pyruvate. L-Tyrosine + 2-Oxoglutarate <=> 3-(4-Hydroxyphenyl)pyruvate + L-Glutamate (R00734, EC 2.6.1.1, 2.6.1.9). Catalysed by aspartate aminotransferase: DFE_2728; histidinol-phosphate aminotransferase: hisC, DFE_2996; aspartate aminotransferase: DFE_2067.
Dimethylallyl diphosphate <=> tRNA containing 6-isopentenyladenosine. Dimethylallyl diphosphate + tRNA adenine <=> Diphosphate + tRNA containing 6-isopentenyladenosine (R01122, EC 2.5.1.75). Catalysed by tRNA dimethylallyltransferase: miaA (DFE_1112).
Dimethylallyl diphosphate <=> 1-Hydroxy-2-methyl-2-butenyl 4-diphosphate. Dimethylallyl diphosphate + 2 Oxidized ferredoxin + H2O <=> 1-Hydroxy-2-methyl-2-butenyl 4-diphosphate + 2 Reduced ferredoxin + 2 H+ (R08210, EC 1.17.7.4). Catalysed by 4-hydroxy-3-methylbut-2-en-1-yl diphosphate reductase: ispH.
Chorismate <=> 3-[(1-Carboxyvinyl)oxy]benzoate. Chorismate <=> 3-[(1-Carboxyvinyl)oxy]benzoate + H2O (R10666, EC 4.2.1.151). Catalysed by chorismate dehydratase: DFE_0902.
3-[(1-Carboxyvinyl)oxy]benzoate <=> 6-Amino-6-deoxyfutalosine. S-Adenosyl-L-methionine + 3-[(1-Carboxyvinyl)oxy]benzoate + H2O <=> 6-Amino-6-deoxyfutalosine + L-Methionine + HCO3- (R10667, EC 2.5.1.120). Catalysed by aminodeoxyfutalosine synthase: DFE_3185.
Dehypoxanthine futalosine <=> Cyclic dehypoxanthine futalosine. Dehypoxanthine futalosine + S-Adenosyl-L-methionine <=> Cyclic dehypoxanthine futalosine + 5'-Deoxyadenosine + L-Methionine (R08588, EC 1.21.98.1). Catalysed by cyclic dehypoxanthinyl futalosine synthase: DFE_1581.
Cyclic dehypoxanthine futalosine <=> 1,4-Dihydroxy-6-naphthoate. Cyclic dehypoxanthine futalosine <=> 1,4-Dihydroxy-6-naphthoate + Glycerone (R08589, EC 4.1.99.29). Catalysed by 5,8-dihydroxy-2-naphthoate synthase: DFE_2957.
Menaquinone <=> Menaquinol. Menaquinone + H+ + NADH <=> Menaquinol + NAD+ (R02964, EC 1.6.5.2). Catalysed by NAD(P)H dehydrogenase (quinone): DFE_0972.
6-Amino-6-deoxyfutalosine <=> Futalosine. 6-Amino-6-deoxyfutalosine + H2O <=> Futalosine + Ammonia (R10695, EC 3.5.4.40). Catalysed by aminodeoxyfutalosine deaminase: DFE_2773.
Futalosine <=> Dehypoxanthine futalosine. Futalosine + H2O <=> Dehypoxanthine futalosine + Hypoxanthine (R08587, EC 3.2.2.26). Catalysed by futalosine hydrolase: DFE_2958.
Phylloquinol <=> Phylloquinone. Phylloquinone + NADH + H+ <=> Phylloquinol + NAD+ (R03816, EC 1.6.5.2). Catalysed by NAD(P)H dehydrogenase (quinone): DFE_0972.
(S)-2-Acetolactate <=> (R)-Acetoin. (S)-2-Acetolactate <=> (R)-Acetoin + CO2 (R02948, EC 4.1.1.5). Catalysed by acetolactate decarboxylase: DFE_3307.
2-Oxoglutarate <=> Succinyl-CoA. 2 Reduced ferredoxin + Succinyl-CoA + CO2 + 2 H+ <=> 2 Oxidized ferredoxin + 2-Oxoglutarate + CoA (R01197, EC 1.2.7.11, 1.2.7.3). Catalysed by 2-oxoglutarate/2-oxoacid ferredoxin oxidoreductase subunit alpha: DFE_0177, DFE_1153, DFE_1783, DFE_2666; 2-oxoglutarate/2-oxoacid ferredoxin oxidoreductase subunit beta: DFE_0176, DFE_1152, DFE_1782, DFE_2667; 2-oxoglutarate ferredoxin oxidoreductase subunit delta: DFE_0178, DFE_1780, vorC (DFE_2665); 2-oxoglutarate ferredoxin oxidoreductase subunit gamma: DFE_0175, DFE_1781, DFE_2668.
2-Oxoglutarate <=> Succinyl-CoA. 2-Oxoglutarate + CoA + NAD+ <=> Succinyl-CoA + CO2 + NADH + H+ (R08549, EC 1.2.1.105). Catalysed by dihydrolipoyl dehydrogenase: DFE_1602.
L-Glutamate <=> 2-Oxoglutarate. 2 L-Glutamate + NADP+ <=> L-Glutamine + 2-Oxoglutarate + NADPH + H+ (R00114, EC 1.4.1.13). Catalysed by glutamate synthase (NADPH) large chain: DFE_1046; glutamate synthase (NADPH) small chain: DFE_0025.
L-Glutamate <=> L-Glutamyl 5-phosphate. ATP + L-Glutamate <=> ADP + L-Glutamyl 5-phosphate (R00239, EC 2.7.2.11). Catalysed by glutamate 5-kinase: DFE_3243.
L-Glutamate <=> N-Acetyl-L-glutamate. Acetyl-CoA + L-Glutamate <=> CoA + N-Acetyl-L-glutamate (R00259, EC 2.3.1.1). Catalysed by amino-acid N-acetyltransferase: DFE_1140; glutamate N-acetyltransferase / amino-acid N-acetyltransferase: argJ (DFE_2117).
N-Acetyl-L-glutamate <=> N-Acetyl-L-glutamate 5-phosphate. ATP + N-Acetyl-L-glutamate <=> ADP + N-Acetyl-L-glutamate 5-phosphate (R02649, EC 2.7.2.8). Catalysed by acetylglutamate kinase: DFE_0714.
Heme <=> Heme O. Heme + H2O + trans,trans-Farnesyl diphosphate <=> Heme O + Diphosphate (R07411, EC 2.5.1.141). Catalysed by heme o synthase: DFE_0070.
3-Phospho-D-glycerate <=> 3-Phospho-D-glyceroyl phosphate. ATP + 3-Phospho-D-glycerate <=> ADP + 3-Phospho-D-glyceroyl phosphate (R01512, EC 2.7.2.3). Catalysed by phosphoglycerate kinase: DFE_0923.
3-Phospho-D-glycerate <=> 3-Phosphonooxypyruvate. 3-Phospho-D-glycerate + NAD+ <=> 3-Phosphonooxypyruvate + NADH + H+ (R01513, EC 1.1.1.95). Catalysed by D-3-phosphoglycerate dehydrogenase / 2-oxoglutarate reductase: DFE_1118, pdxB_1 (DFE_2862).
L-Serine <=> Pyruvate. L-Serine <=> Pyruvate + Ammonia (R00220, EC 4.3.1.17). Catalysed by L-serine dehydratase: DFE_2419.
L-Serine <=> O-Phospho-L-serine. O-Phospho-L-serine + H2O <=> L-Serine + Orthophosphate (R00582, EC 3.1.3.3). Catalysed by phosphoserine phosphatase: DFE_2088.
L-Homocysteine <=> L-Methionine. 5-Methyltetrahydrofolate + L-Homocysteine <=> Tetrahydrofolate + L-Methionine (R00946, EC 2.1.1.13). Catalysed by 5-methyltetrahydrofolate--homocysteine methyltransferase: DFE_1142; methionine synthase / methylenetetrahydrofolate reductase (NADH): DFE_1625.
2-(2'-Methylthio)ethylmalic acid <=> 3-(2'-Methylthio)ethylmalic acid (R08620, EC 4.2.1.170). Catalysed by 3-isopropylmalate/(R)-2-methylmalate dehydratase large subunit: leuC.
2-Oxo-5-methylthiopentanoic acid <=> Homomethionine. 2-Oxo-5-methylthiopentanoic acid + L-Amino acid <=> Homomethionine + 2-Oxo acid (R08622, EC 2.6.1.-). Catalysed by branched-chain amino acid aminotransferase: DFE_1169, DFE_1541.
2-Phospho-D-glycerate <=> Phosphoenolpyruvate. 2-Phospho-D-glycerate <=> Phosphoenolpyruvate + H2O (R00658, EC 4.2.1.11). Catalysed by enolase 1/2/3: DFE_2145.
2-Phospho-D-glycerate <=> 3-Phospho-D-glycerate (R01518, EC 5.4.2.11, 5.4.2.12). Catalysed by 2,3-bisphosphoglycerate-dependent phosphoglycerate mutase: gpmA (DFE_0364); 2,3-bisphosphoglycerate-independent phosphoglycerate mutase: DFE_1127; 2,3-bisphosphoglycerate-independent phosphoglycerate mutase: DFE_0104.
Ammonia <=> Carbamoyl phosphate. ATP + Ammonia + HCO3- <=> ADP + Carbamoyl phosphate + H2O (R00150, EC 2.7.2.2). Catalysed by carbamate kinase: DFE_1339.
Ammonia <=> L-Glutamine. L-Glutamine + H2O <=> L-Glutamate + Ammonia (R00256, EC 3.5.1.2, 6.3.5.5). Catalysed by carbamoyl-phosphate synthase large subunit: DFE_0341; carbamoyl-phosphate synthase small subunit: DFE_1269; phosphoribosylformylglycinamidine synthase subunit PurQ / glutaminase: DFE_0840.
L-Proline <=> (S)-1-Pyrroline-5-carboxylate. L-Proline + NAD+ <=> (S)-1-Pyrroline-5-carboxylate + NADH + H+ (R01248, EC 1.5.1.2). Catalysed by pyrroline-5-carboxylate reductase: DFE_1318, DFE_1773.
L-Proline <=> (S)-1-Pyrroline-5-carboxylate. L-Proline + NADP+ <=> (S)-1-Pyrroline-5-carboxylate + NADPH + H+ (R01251, EC 1.5.1.2). Catalysed by pyrroline-5-carboxylate reductase: DFE_1318, DFE_1773.
L-Proline <=> (S)-1-Pyrroline-5-carboxylate. L-Proline + Quinone <=> (S)-1-Pyrroline-5-carboxylate + Hydroquinone (R01253, EC 1.5.5.2). Catalysed by RHH-type transcriptional regulator, proline utilization regulon repressor / proline dehydrogenase / delta 1-pyrroline-5-carboxylate dehydrogenase: DFE_0053.
ATP + Glycerol <=> ADP + sn-Glycerol 3-phosphate (R00847, EC 2.7.1.30). Catalysed by glycerol kinase: glpK2 (DFE_2512).
CDP-diacylglycerol <=> Phosphatidylserine. CDP-diacylglycerol + L-Serine <=> CMP + Phosphatidylserine (R01800, EC 2.7.8.8). Catalysed by CDP-diacylglycerol---serine O-phosphatidyltransferase: DFE_1551.
Phosphatidylserine <=> Phosphatidylethanolamine. Phosphatidylserine <=> Phosphatidylethanolamine + CO2 (R02055, EC 4.1.1.65). Catalysed by phosphatidylserine decarboxylase: DFE_1552.
Phosphatidate <=> CDP-diacylglycerol. CTP + Phosphatidate <=> Diphosphate + CDP-diacylglycerol (R01799, EC 2.7.7.41). Catalysed by phosphatidate cytidylyltransferase: DFE_1905.
Phosphatidate <=> 1-Acyl-sn-glycerol 3-phosphate. Phosphatidate + CoA <=> 1-Acyl-sn-glycerol 3-phosphate + Acyl-CoA (R02241, EC 2.3.1.51). Catalysed by 1-acyl-sn-glycerol-3-phosphate acyltransferase: DFE_0084.
ADP <=> ATP. ATP + NDP <=> ADP + Nucleoside triphosphate (R00331, EC 2.7.4.6). Catalysed by nucleoside-diphosphate kinase: ndk (DFE_1317).
L-Glutamate 5-semialdehyde <=> L-Glutamyl 5-phosphate. L-Glutamate 5-semialdehyde + Orthophosphate + NADP+ <=> L-Glutamyl 5-phosphate + NADPH + H+ (R03313, EC 1.2.1.41). Catalysed by glutamate-5-semialdehyde dehydrogenase: proA (DFE_0207).
N-Acetyl-L-glutamate 5-semialdehyde <=> N-Acetyl-L-glutamate 5-phosphate. N-Acetyl-L-glutamate 5-semialdehyde + Orthophosphate + NADP+ <=> N-Acetyl-L-glutamate 5-phosphate + NADPH + H+ (R03443, EC 1.2.1.38). Catalysed by N-acetyl-gamma-glutamyl-phosphate reductase: DFE_3025.
sn-Glycerol 3-phosphate <=> Glycerone phosphate. sn-Glycerol 3-phosphate + NAD+ <=> Glycerone phosphate + NADH + H+ (R00842, EC 1.1.1.94). Catalysed by glycerol-3-phosphate dehydrogenase (NAD(P)+): DFE_2971.
sn-Glycerol 3-phosphate <=> Glycerone phosphate. sn-Glycerol 3-phosphate + NADP+ <=> Glycerone phosphate + NADPH + H+ (R00844, EC 1.1.1.94). Catalysed by glycerol-3-phosphate dehydrogenase (NAD(P)+): DFE_2971.
sn-Glycerol 3-phosphate <=> Glycerone phosphate. sn-Glycerol 3-phosphate + FAD <=> Glycerone phosphate + FADH2 (R00848, EC 1.1.5.3). Catalysed by glycerol-3-phosphate dehydrogenase: DFE_1473, DFE_2508; glycerol-3-phosphate dehydrogenase subunit B: DFE_1474, glpB (DFE_2509).
sn-Glycerol 3-phosphate <=> 1-Acyl-sn-glycerol 3-phosphate. Acyl phosphate + sn-Glycerol 3-phosphate <=> 1-Acyl-sn-glycerol 3-phosphate + Orthophosphate (R12241, EC 2.3.1.275). Catalysed by acyl phosphate:glycerol-3-phosphate acyltransferase: DFE_2613.
D-Ribulose 5-phosphate <=> D-Xylulose 5-phosphate (R01529, EC 5.1.3.1). Catalysed by ribulose-phosphate 3-epimerase: rpe (DFE_1926).
2-Polyprenyl-6-methoxy-1,4-benzoquinone <=> 2-Polyprenyl-3-methyl-6-methoxy-1,4-benzoquinone. 2-Polyprenyl-6-methoxy-1,4-benzoquinone + S-Adenosyl-L-methionine <=> 2-Polyprenyl-3-methyl-6-methoxy-1,4-benzoquinone + S-Adenosyl-L-homocysteine (R08774). Catalysed by demethylmenaquinone methyltransferase / 2-methoxy-6-polyprenyl-1,4-benzoquinol methylase: DFE_2962.
D-Fructose 6-phosphate <=> D-Fructose 1,6-bisphosphate. ATP + D-Fructose 6-phosphate <=> ADP + D-Fructose 1,6-bisphosphate (R00756, EC 2.7.1.11). Catalysed by 6-phosphofructokinase 1: DFE_0519.
D-Fructose 1,6-bisphosphate <=> Glycerone phosphate + D-Glyceraldehyde 3-phosphate (R01068, EC 4.1.2.13). Catalysed by fructose-bisphosphate aldolase, class II: DFE_2194; fructose-bisphosphate aldolase, class I: DFE_2734; fructose-bisphosphate aldolase / 2-amino-3,7-dideoxy-D-threo-hept-6-ulosonate synthase: DFE_1897, DFE_3005.
D-Glyceraldehyde 3-phosphate <=> Glycerone phosphate (R01015, EC 5.3.1.1). Catalysed by triosephosphate isomerase (TIM): DFE_0924.
D-Glyceraldehyde 3-phosphate <=> 3-Phospho-D-glyceroyl phosphate. D-Glyceraldehyde 3-phosphate + Orthophosphate + NAD+ <=> 3-Phospho-D-glyceroyl phosphate + NADH + H+ (R01061, EC 1.2.1.12). Catalysed by glyceraldehyde 3-phosphate dehydrogenase (phosphorylating): DFE_1043, gapA (DFE_2193).
D-Glyceraldehyde 3-phosphate + D-Fructose 6-phosphate <=> D-Erythrose 4-phosphate + D-Xylulose 5-phosphate. D-Fructose 6-phosphate + D-Glyceraldehyde 3-phosphate <=> D-Erythrose 4-phosphate + D-Xylulose 5-phosphate (R01067, EC 2.2.1.1). Catalysed by transketolase: DFE_1149.
D-Glyceraldehyde 3-phosphate + Sedoheptulose 7-phosphate <=> D-Xylulose 5-phosphate + D-Ribose 5-phosphate. Sedoheptulose 7-phosphate + D-Glyceraldehyde 3-phosphate <=> D-Ribose 5-phosphate + D-Xylulose 5-phosphate (R01641, EC 2.2.1.1). Catalysed by transketolase: DFE_1149.
D-Ribose 5-phosphate <=> 5-Phospho-alpha-D-ribose 1-diphosphate. ATP + D-Ribose 5-phosphate <=> AMP + 5-Phospho-alpha-D-ribose 1-diphosphate (R01049, EC 2.7.6.1). Catalysed by ribose-phosphate pyrophosphokinase: DFE_0723.
D-Ribose 5-phosphate <=> D-Ribulose 5-phosphate (R01056, EC 5.3.1.6). Catalysed by ribose 5-phosphate isomerase B: rpiB (DFE_1148).
D-Glyceraldehyde 3-phosphate + Sedoheptulose 7-phosphate <=> D-Erythrose 4-phosphate + D-Fructose 6-phosphate. Sedoheptulose 7-phosphate + D-Glyceraldehyde 3-phosphate <=> D-Erythrose 4-phosphate + D-Fructose 6-phosphate (R08575, EC 2.2.1.2). Catalysed by transaldolase: DFE_0963.
D-Fructose 6-phosphate <=> D-Fructose 1,6-bisphosphate. D-Fructose 1,6-bisphosphate + H2O <=> D-Fructose 6-phosphate + Orthophosphate (R00762, EC 3.1.3.11). Catalysed by fructose-1,6-bisphosphatase II: DFE_1150; fructose-1,6-bisphosphatase I: fbp (DFE_1073).
L-Aspartate 4-semialdehyde + 6-Deoxy-5-ketofructose 1-phosphate <=> 2-Amino-3,7-dideoxy-D-threo-hept-6-ulosonic acid. L-Aspartate 4-semialdehyde + 6-Deoxy-5-ketofructose 1-phosphate <=> 2-Amino-3,7-dideoxy-D-threo-hept-6-ulosonic acid + Hydroxypyruvaldehyde phosphate (R08568, EC 2.2.1.10). Catalysed by fructose-bisphosphate aldolase / 2-amino-3,7-dideoxy-D-threo-hept-6-ulosonate synthase: DFE_1897, DFE_3005.
2-Amino-3,7-dideoxy-D-threo-hept-6-ulosonic acid <=> 3-Dehydroquinate. 2-Amino-3,7-dideoxy-D-threo-hept-6-ulosonic acid + H2O + NAD+ <=> 3-Dehydroquinate + Ammonia + NADH + H+ (R08569, EC 1.4.1.24). Catalysed by 3-dehydroquinate synthase II: DFE_3006.
L-2-Aminoadipate <=> 2-Oxoadipate. L-2-Aminoadipate + 2-Oxoglutarate <=> 2-Oxoadipate + L-Glutamate (R01939, EC 2.6.1.39). Catalysed by 2-aminoadipate transaminase: lysN.
2-Oxoadipate <=> Glutaryl-CoA. 2-Oxoadipate + CoA + NAD+ <=> Glutaryl-CoA + CO2 + NADH + H+ (R01933, EC 1.2.1.-). Catalysed by dihydrolipoyl dehydrogenase: DFE_1602.
Indole <=> L-Tryptophan. L-Serine + Indole <=> L-Tryptophan + H2O (R00674, EC 4.2.1.20). Catalysed by tryptophan synthase alpha chain: DFE_3017; tryptophan synthase beta chain: DFE_3016, DFE_3035.
L-Arginine <=> Agmatine. L-Arginine <=> Agmatine + CO2 (R00566, EC 4.1.1.19). Catalysed by arginine decarboxylase: DFE_2477.
Agmatine <=> N1-[(S)-3-amino-3-carboxypropyl]agmatine. N1-[(S)-3-amino-3-carboxypropyl]agmatine + NADP+ + H2O <=> Agmatine + L-Aspartate 4-semialdehyde + NADPH + H+ (R13291, EC 1.5.1.55). Catalysed by carboxyaminopropylagmatine dehydrogenase: DFE_2478.
N1-[(S)-3-amino-3-carboxypropyl]agmatine <=> N1-(3-Aminopropyl)agmatine. N1-[(S)-3-amino-3-carboxypropyl]agmatine <=> N1-(3-Aminopropyl)agmatine + CO2 (R13284, EC 4.1.1.127). Catalysed by carboxyaminopropylagmatine decarboxylase: DFE_2479.
N1-(3-Aminopropyl)agmatine <=> Spermidine. N1-(3-Aminopropyl)agmatine + H2O <=> Spermidine + Urea (R10347, EC 3.5.3.24). Catalysed by N1-aminopropylagmatine ureohydrolase: speB (DFE_2480).
Prephenate <=> 3-(4-Hydroxyphenyl)pyruvate. Prephenate + NAD+ <=> 3-(4-Hydroxyphenyl)pyruvate + CO2 + NADH + H+ (R01728, EC 1.3.1.12). Catalysed by chorismate mutase / prephenate dehydrogenase: DFE_3010.
Isocitrate <=> Oxalosuccinate. Isocitrate + NADP+ <=> Oxalosuccinate + NADPH + H+ (R01899, EC 1.1.1.42). Catalysed by isocitrate dehydrogenase: icd (DFE_1385).
Oxalosuccinate <=> 2-Oxoglutarate. Oxalosuccinate <=> 2-Oxoglutarate + CO2 (R00268, EC 1.1.1.42). Catalysed by isocitrate dehydrogenase: icd.
(S)-Malate <=> Fumarate. (S)-Malate <=> Fumarate + H2O (R01082, EC 4.2.1.2). Catalysed by fumarate hydratase subunit alpha: DFE_0592; fumarate hydratase subunit beta: DFE_0593; fumarate hydratase, class II: fumC (DFE_0313).
D-Glucose 1-phosphate <=> alpha-D-Glucose 6-phosphate (R00959, EC 5.4.2.2). Catalysed by phosphomannomutase / phosphoglucomutase: DFE_2159.
alpha-D-Glucose 6-phosphate <=> beta-D-Glucose 6-phosphate (R02739, EC 5.3.1.9). Catalysed by glucose-6-phosphate isomerase: pgi (DFE_3323).
beta-D-Glucose 6-phosphate <=> D-Glucono-1,5-lactone 6-phosphate. beta-D-Glucose 6-phosphate + NADP+ <=> D-Glucono-1,5-lactone 6-phosphate + NADPH + H+ (R02736, EC 1.1.1.363, 1.1.1.49). Catalysed by glucose-6-phosphate 1-dehydrogenase: zwf (DFE_2915).
D-Glucono-1,5-lactone 6-phosphate <=> 6-Phospho-D-gluconate. D-Glucono-1,5-lactone 6-phosphate + H2O <=> 6-Phospho-D-gluconate (R02035, EC 3.1.1.31). Catalysed by 6-phosphogluconolactonase: DFE_1130.
6-Phospho-D-gluconate <=> D-Ribulose 5-phosphate. 6-Phospho-D-gluconate + NADP+ <=> D-Ribulose 5-phosphate + CO2 + NADPH + H+ (R01528, EC 1.1.1.44). Catalysed by 6-phosphogluconate dehydrogenase: DFE_2916.
6-Phospho-D-gluconate <=> D-Ribulose 5-phosphate. 6-Phospho-D-gluconate + NAD+ <=> D-Ribulose 5-phosphate + CO2 + NADH + H+ (R10221, EC 1.1.1.343). Catalysed by 6-phosphogluconate dehydrogenase: DFE_2916.
beta-D-Glucose 6-phosphate <=> D-Glucono-1,5-lactone 6-phosphate. beta-D-Glucose 6-phosphate + NAD+ <=> D-Glucono-1,5-lactone 6-phosphate + NADH + H+ (R10907, EC 1.1.1.363). Catalysed by glucose-6-phosphate 1-dehydrogenase: zwf.
alpha-D-Glucose 6-phosphate <=> beta-D-Fructose 6-phosphate (R02740, EC 5.3.1.9). Catalysed by glucose-6-phosphate isomerase: pgi.
alpha-D-Glucose 6-phosphate <=> D-Fructose 6-phosphate (R13199, EC 5.3.1.9). Catalysed by glucose-6-phosphate isomerase: pgi.
D-Glucose 1-phosphate <=> D-Glucose 6-phosphate (R08639, EC 5.4.2.2). Catalysed by phosphomannomutase / phosphoglucomutase: DFE_2159.
D-Glucose 6-phosphate <=> D-Glucose. ATP + D-Glucose <=> ADP + D-Glucose 6-phosphate (R00299, EC 2.7.1.2). Catalysed by glucokinase: DFE_0284.
D-Glucose 6-phosphate <=> D-Fructose 6-phosphate (R00771, EC 5.3.1.9). Catalysed by glucose-6-phosphate isomerase: pgi.
1D-myo-Inositol 3-phosphate <=> myo-Inositol. 1D-myo-Inositol 3-phosphate + H2O <=> myo-Inositol + Orthophosphate (R01187, EC 3.1.3.25). Catalysed by myo-inositol-1(or 4)-monophosphatase: DFE_0920.
Starch <=> D-Glucose 1-phosphate. Starch + Orthophosphate <=> Amylose + D-Glucose 1-phosphate (R02111, EC 2.4.1.1). Catalysed by glycogen phosphorylase: DFE_1305; 4-alpha-glucanotransferase: malQ (DFE_2788), DFE_3221.
Starch <=> Maltose + Dextrin. Starch <=> Dextrin + Maltose (R02112, EC 3.2.1.1). Catalysed by maltose alpha-D-glucosyltransferase / alpha-amylase: DFE_2789.
Maltodextrin <=> Maltose. Maltodextrin + H2O <=> Maltose (R11262, EC 3.2.1.1). Catalysed by maltose alpha-D-glucosyltransferase / alpha-amylase: DFE_2789.
Succinate <=> Succinyl-CoA. ATP + Succinate + CoA <=> ADP + Orthophosphate + Succinyl-CoA (R00405, EC 6.2.1.5). Catalysed by succinyl-CoA synthetase alpha subunit: DFE_0173.
Succinate <=> Fumarate. Quinone + Succinate <=> Hydroquinone + Fumarate (R02164, EC 1.3.5.1). Catalysed by succinate dehydrogenase flavoprotein subunit: frdA (DFE_0590); succinate dehydrogenase iron-sulfur subunit: DFE_0591; succinate dehydrogenase subunit C: DFE_0589.
L-Threonine <=> Glycine. L-Threonine <=> Glycine + Acetaldehyde (R00751, EC 4.1.2.48). Catalysed by threonine aldolase: DFE_3196.
Aminofructose 6-phosphate <=> Iminoerythrose 4-phosphate. Aminofructose 6-phosphate + D-Ribose 5-phosphate <=> Iminoerythrose 4-phosphate + Sedoheptulose 7-phosphate (R06590, EC 2.2.1.1). Catalysed by transketolase: DFE_1149.
AMP <=> ADP. ATP + AMP <=> 2 ADP (R00127, EC 2.7.4.3). Catalysed by adenylate kinase: adk (DFE_0903).
IMP <=> 1-(5'-Phosphoribosyl)-5-formamido-4-imidazolecarboxamide. IMP + H2O <=> 1-(5'-Phosphoribosyl)-5-formamido-4-imidazolecarboxamide (R01127, EC 3.5.4.10). Catalysed by phosphoribosylaminoimidazolecarboxamide formyltransferase / IMP cyclohydrolase: DFE_2610.
IMP <=> Xanthosine 5'-phosphate. IMP + NAD+ + H2O <=> Xanthosine 5'-phosphate + NADH + H+ (R01130, EC 1.1.1.205). Catalysed by IMP dehydrogenase: DFE_1634.
Xanthosine 5'-phosphate <=> Xanthine. Xanthosine 5'-phosphate + Diphosphate <=> Xanthine + 5-Phospho-alpha-D-ribose 1-diphosphate (R02142, EC 2.4.2.22, 2.4.2.8). Catalysed by hypoxanthine phosphoribosyltransferase: hpt (DFE_1139); xanthine phosphoribosyltransferase: DFE_0299.
Xanthosine 5'-phosphate <=> Xanthosine. Xanthosine 5'-phosphate + H2O <=> Xanthosine + Orthophosphate (R02719, EC 3.1.3.5). Catalysed by 5'/3'-nucleotidase: DFE_1571, DFE_2195; 5'-nucleotidase / UDP-sugar diphosphatase: DFE_2460.
Xanthosine <=> Xanthine. Xanthosine + Orthophosphate <=> Xanthine + alpha-D-Ribose 1-phosphate (R02297, EC 2.4.2.1). Catalysed by purine-nucleoside phosphorylase: DFE_1379.
L-Asparagine <=> L-Aspartate. L-Asparagine + H2O <=> L-Aspartate + Ammonia (R00485, EC 3.5.1.1). Catalysed by L-asparaginase: DFE_3200.
Sulfate <=> Adenylyl sulfate. ATP + Sulfate <=> Diphosphate + Adenylyl sulfate (R00529, EC 2.7.7.4). Catalysed by sulfate adenylyltransferase: DFE_1762, DFE_2054.
5-Phosphoribosylamine <=> 5-Phospho-alpha-D-ribose 1-diphosphate. 5-Phosphoribosylamine + Diphosphate + L-Glutamate <=> L-Glutamine + 5-Phospho-alpha-D-ribose 1-diphosphate + H2O (R01072, EC 2.4.2.14). Catalysed by amidophosphoribosyltransferase: DFE_0342.
L-Leucine <=> 4-Methyl-2-oxopentanoate. L-Leucine + 2-Oxoglutarate <=> 4-Methyl-2-oxopentanoate + L-Glutamate (R01090, EC 2.6.1.42). Catalysed by branched-chain amino acid aminotransferase: DFE_1169, DFE_1541.
beta-D-Glucose <=> beta-D-Glucose 6-phosphate. ATP + beta-D-Glucose <=> ADP + beta-D-Glucose 6-phosphate (R01600, EC 2.7.1.2). Catalysed by glucokinase: DFE_0284.
Apo-[acyl-carrier protein] <=> Acyl-carrier protein. CoA + Apo-[acyl-carrier protein] <=> Adenosine 3',5'-bisphosphate + Acyl-carrier protein (R01625, EC 2.7.8.7). Catalysed by holo-[acyl-carrier protein] synthase: acpS (DFE_0885).
alpha-D-Glucose <=> alpha-D-Glucose 6-phosphate. ATP + alpha-D-Glucose <=> ADP + alpha-D-Glucose 6-phosphate (R01786, EC 2.7.1.2). Catalysed by glucokinase: DFE_0284.
N-Acetylornithine <=> N-Acetyl-L-glutamate 5-semialdehyde. N-Acetylornithine + 2-Oxoglutarate <=> N-Acetyl-L-glutamate 5-semialdehyde + L-Glutamate (R02283, EC 2.6.1.11). Catalysed by acetylornithine/N-succinyldiaminopimelate aminotransferase: DFE_1307.
5-Phosphoribosylamine <=> 5'-Phosphoribosylglycinamide. ATP + 5-Phosphoribosylamine + Glycine <=> ADP + Orthophosphate + 5'-Phosphoribosylglycinamide (R04144, EC 6.3.4.13). Catalysed by phosphoribosylamine---glycine ligase: DFE_3117.
5'-Phosphoribosylglycinamide <=> 5'-Phosphoribosyl-N-formylglycinamide. 10-Formyltetrahydrofolate + 5'-Phosphoribosylglycinamide <=> Tetrahydrofolate + 5'-Phosphoribosyl-N-formylglycinamide (R04325, EC 2.1.2.2). Catalysed by phosphoribosylglycinamide formyltransferase 1: DFE_3082.
5'-Phosphoribosyl-N-formylglycinamide <=> 2-(Formamido)-N1-(5'-phosphoribosyl)acetamidine. ATP + 5'-Phosphoribosyl-N-formylglycinamide + L-Glutamine + H2O <=> ADP + Orthophosphate + 2-(Formamido)-N1-(5'-phosphoribosyl)acetamidine + L-Glutamate (R04463, EC 6.3.5.3). Catalysed by phosphoribosylformylglycinamidine synthase subunit PurQ / glutaminase: DFE_0840; phosphoribosylformylglycinamidine synthase subunit PurSL: DFE_2954.
2-(Formamido)-N1-(5'-phosphoribosyl)acetamidine <=> Aminoimidazole ribotide. ATP + 2-(Formamido)-N1-(5'-phosphoribosyl)acetamidine <=> ADP + Orthophosphate + Aminoimidazole ribotide (R04208, EC 6.3.3.1). Catalysed by phosphoribosylformylglycinamidine cyclo-ligase: DFE_1853.
5-Carboxyamino-1-(5-phospho-D-ribosyl)imidazole <=> 1-(5-Phospho-D-ribosyl)-5-amino-4-imidazolecarboxylate (R07405, EC 5.4.99.18). Catalysed by 5-(carboxyamino)imidazole ribonucleotide mutase: DFE_3116.
1-(5-Phospho-D-ribosyl)-5-amino-4-imidazolecarboxylate <=> 1-(5'-Phosphoribosyl)-5-amino-4-(N-succinocarboxamide)-imidazole. ATP + 1-(5-Phospho-D-ribosyl)-5-amino-4-imidazolecarboxylate + L-Aspartate <=> ADP + Orthophosphate + 1-(5'-Phosphoribosyl)-5-amino-4-(N-succinocarboxamide)-imidazole (R04591, EC 6.3.2.6). Catalysed by phosphoribosylaminoimidazole-succinocarboxamide synthase: DFE_1519.
1-(5'-Phosphoribosyl)-5-amino-4-(N-succinocarboxamide)-imidazole <=> 1-(5'-Phosphoribosyl)-5-amino-4-imidazolecarboxamide. 1-(5'-Phosphoribosyl)-5-amino-4-(N-succinocarboxamide)-imidazole <=> Fumarate + 1-(5'-Phosphoribosyl)-5-amino-4-imidazolecarboxamide (R04559, EC 4.3.2.2). Catalysed by adenylosuccinate lyase: DFE_2748.
1-(5'-Phosphoribosyl)-5-amino-4-imidazolecarboxamide <=> 1-(5'-Phosphoribosyl)-5-formamido-4-imidazolecarboxamide. 10-Formyltetrahydrofolate + 1-(5'-Phosphoribosyl)-5-amino-4-imidazolecarboxamide <=> Tetrahydrofolate + 1-(5'-Phosphoribosyl)-5-formamido-4-imidazolecarboxamide (R04560, EC 2.1.2.3). Catalysed by phosphoribosylaminoimidazolecarboxamide formyltransferase / IMP cyclohydrolase: DFE_2610.
2-Octaprenyl-6-methoxy-1,4-benzoquinone <=> 2-Octaprenyl-3-methyl-6-methoxy-1,4-benzoquinone. 2-Octaprenyl-6-methoxy-1,4-benzoquinone + S-Adenosyl-L-methionine <=> 2-Octaprenyl-3-methyl-6-methoxy-1,4-benzoquinone + S-Adenosyl-L-homocysteine (R04990). Catalysed by demethylmenaquinone methyltransferase / 2-methoxy-6-polyprenyl-1,4-benzoquinol methylase: DFE_2962.
UDP-glucose <=> D-Glucose 1-phosphate. UTP + D-Glucose 1-phosphate <=> Diphosphate + UDP-glucose (R00289, EC 2.7.7.9). Catalysed by UTP--glucose-1-phosphate uridylyltransferase: DFE_0277.
UDP-glucose <=> alpha,alpha'-Trehalose 6-phosphate. UDP-glucose + alpha-D-Glucose 6-phosphate <=> UDP + alpha,alpha'-Trehalose 6-phosphate (R02737, EC 2.4.1.15). Catalysed by trehalose 6-phosphate synthase/phosphatase: DFE_1065.
alpha,alpha'-Trehalose 6-phosphate <=> alpha,alpha-Trehalose. alpha,alpha'-Trehalose 6-phosphate + H2O <=> alpha,alpha-Trehalose + Orthophosphate (R02778, EC 3.1.3.12). Catalysed by trehalose 6-phosphate synthase/phosphatase: DFE_1065.
Links UDP-glucose and UDP-6-sulfoquinovose. UDP-glucose + Sulfite <=> UDP-6-sulfoquinovose + H2O (R05775, EC 3.13.1.1). Catalysed by UDP-sulfoquinovose synthase: DFE_2841.
Enzyme N6-(dihydrolipoyl)lysine + NAD+ <=> Enzyme N6-(lipoyl)lysine + NADH + H+ (R07618, EC 1.8.1.4). Catalysed by dihydrolipoyl dehydrogenase: DFE_1602.

Other genes on the map:
DFE_2216: phosphate acyltransferase [K03621; EC 2.3.1.274]
DFE_1336: uncharacterized protein [K28013; EC 4.3.1.12]

This pathway is Biosynthesis of secondary metabolites - Desulfovibrio ferrophilus.
KEGG pathway dfl01110

Modules complete in this genome:
Lysine biosynthesis, DAP aminotransferase pathway, aspartate => lysine (M00527)
Valine/isoleucine biosynthesis, pyruvate => valine / 2-oxobutanoate => isoleucine (M00019)
Cysteine biosynthesis, serine => cysteine (M00021)
Tryptophan biosynthesis, chorismate => tryptophan (M00023)
C10-C20 isoprenoid biosynthesis, bacteria (M00364)
C5 isoprenoid biosynthesis, non-mevalonate pathway (M00096)
Leucine biosynthesis, 2-oxoisovalerate => 2-oxoisocaproate (M00432)
Heme biosynthesis, archaea, siroheme => heme (M00847)
dTDP-L-Rha biosynthesis, Glc-1P => dTDP-L-Rha (M00793)
